One subsystem of B_producta (DriesClose/Validation-PaRMMoSaHN), a genome-scale metabolic model of an organism or community that the file does not name: 7 reactions and 8 genes.

1. L-phenylalanine ammonia-lyase (trans-cinnamate-forming), EC 4.3.1.23, 4.3.1.25
   L-Phenylalanine => NH3 + (E)-Cinnamate  (cytosol)
   Genes: OCPOBL_01410 or OCPOBL_11420 or OCPOBL_11455 or OCPOBL_11550 or OCPOBL_14640 or OCPOBL_25810
   KEGG R00697; MetaNetX MNXR106649

2. 4-hydroxybenzaldehyde:NAD+ oxidoreductase, EC 1.2.1.64
   H2O + NAD + p-Hydroxybenzaldehyde <=> 2 H+ + NADH + 4-Hydroxybenzoate  (cytosol)
   Genes: OCPOBL_13455
   KEGG R01293; MetaNetX MNXR105209

3. Benzaldehyde:NAD+ oxidoreductase, EC 1.2.1.29
   H2O + NAD + Benzaldehyde <=> 2 H+ + NADH + Benzoate  (cytosol)
   Genes: OCPOBL_13455
   KEGG R01419, R01486; MetaNetX MNXR96365

4. p-Methylbenzaldehyde:NADP+ oxidoreductase, EC 1.2.1.7
   H2O + NADP + p-Tolualdehyde <=> 2 H+ + NADPH + Toluate  (cytosol)
   Genes: OCPOBL_10960 or OCPOBL_13455
   KEGG R05289; MetaNetX MNXR109459

5. rxn03934, EC 1.2.1.7
   H2O + NADP + o-Tolualdehyde <=> 2 H+ + NADPH + o-Toluate  (cytosol)
   Genes: OCPOBL_10960 or OCPOBL_13455
   KEGG R05663; MetaNetX MNXR109745

6. rxn03935, EC 1.2.1.7
   H2O + NADP + m-Tolualdehyde <=> 2 H+ + NADPH + m-toluate  (cytosol)
   Genes: OCPOBL_10960 or OCPOBL_13455
   KEGG R05664; MetaNetX MNXR109746

7. 3-hydroxybenzaldehyde:NAD+ oxidoreductase, EC 1.2.1.64
   H2O + NAD + 3-Hydroxybenzaldehyde <=> 2 H+ + NADH + 3-Hydroxybenzoate  (cytosol)
   Genes: OCPOBL_13455
   KEGG R07667; MetaNetX MNXR111262

Genes: OCPOBL_01410, OCPOBL_11420, OCPOBL_11455, OCPOBL_11550, OCPOBL_14640, OCPOBL_25810, OCPOBL_13455, OCPOBL_10960

Subsystem: benzoate biosynthesis II (CoA-independent, non-beta-oxidative)